CP073105 (sDiegoMart/coralme): Nucleotide Salvage Pathway
Organism: an organism or community that the file does not name
67 reactions and 40 genes.
The model file names no subsystems; reactions are grouped by the subsystem or pathway that their identifiers have in BiGG, VMH, KEGG or MetaCyc, so a group may be only a fragment of its pathway.

1. Adenylate cyclase, EC 4.6.1.1
   ATP -> Diphosphate + CAMP  (cytosol)
   Genes: G_PA14_22620 [KCX70_13250]

2. 3',5'-cyclic-nucleotide phosphodiesterase, EC 3.1.4.17, 3.1.4.53
   H2O + CAMP -> H+ + AMP  (cytosol)
   Genes: G_PA14_65690 [KCX70_19440]

3. AMP nucleosidase, EC 3.2.2.4
   H2O + AMP -> Adenine + Alpha-D-Ribose 5-phosphate  (cytosol)
   Genes: G_PA14_12490 [KCX70_19140]

4. Adenine phosphoribosyltransferase, EC 2.4.2.7, 2.4.2.8
   Adenine + 5-Phospho-alpha-D-ribose 1-diphosphate -> AMP + Diphosphate  (cytosol)
   Genes: G_PA14_44500 [KCX70_09815]

5. Purine-nucleoside phosphorylase (Adenosine), EC 2.4.2.1
   Phosphate + Adenosine <-> Adenine + Alpha-D-Ribose 1-phosphate  (cytosol)
   Genes: G_PA14_44140 [KCX70_09995]

6. Pyrimidine-nucleoside phosphorylase (uracil), EC 2.4.2.2, 2.4.2.3
   Phosphate + Uridine <-> Uracil + Alpha-D-Ribose 1-phosphate  (cytosol)
   Genes: G_PA14_44140 [KCX70_09995]

7. Deoxyuridine phosphorylase, EC 2.4.2.4, 2.4.2.2, 2.4.2.3, 2.4.2.1
   Phosphate + Deoxyuridine <-> 2-Deoxy-D-ribose 1-phosphate + Uracil  (cytosol)
   Genes: G_PA14_44140 [KCX70_09995]

8. Uracil phosphoribosyltransferase, EC 2.4.2.9
   5-Phospho-alpha-D-ribose 1-diphosphate + Uracil -> Diphosphate + UMP  (cytosol)
   Genes: G_PA14_61470 [KCX70_05380] or G_PA14_05270 [KCX70_20365]

9. 5'-nucleotidase (UMP), EC 3.1.3.5
   H2O + UMP -> Phosphate + Uridine  (cytosol)
   Genes: G_PA14_17450 [KCX70_15460]

10. UMP kinase, EC 2.7.4.14, 2.7.4.22, 2.7.4.4
   ATP + UMP <-> ADP + UDP  (cytosol)
   Genes: G_PA14_17080 [KCX70_15610]

11. Ap4A hydrolase, EC 3.6.1.41
   H2O + P1,P4-Bis(5'-adenosyl) tetraphosphate -> 2 ADP + 2 H+  (cytosol)
   Genes: G_PA14_07700 [KCX70_02730]

12. ATP amine hydrolysis (spontaneous), EC 3.5.4.18, 3.5.4.17
   ATP + H2O + H+ -> Ammonium + ITP  (cytosol)
   Genes: G_PA_s0001 [PA_s0001]

13. Nucleoside triphosphate pyrophosphorylase (itp), EC 3.6.1.-, 3.6.1.8, 3.6.1.9, 3.6.1.66
   H2O + ITP -> H+ + Diphosphate + IMP  (cytosol)
   Genes: G_PA14_05050 [KCX70_20440]

14. 5'-nucleotidase (IMP), EC 3.1.3.5, 3.1.3.99
   H2O + IMP -> Phosphate + Inosine  (cytosol)
   Genes: G_PA14_17450 [KCX70_15460]

15. Carbamate deaminase, EC 4.2.1.104, 3.5.1.110
   2 H+ + Carbamate -> Ammonium + CO2  (cytosol)
   Genes: G_PA_s0001 [PA_s0001]

16. Cytidylate kinase (CMP), EC 2.7.4.14, 2.7.4.25
   ATP + CMP <-> ADP + CDP  (cytosol)
   Genes: G_PA14_23320 [KCX70_09645]

17. Nucleoside-diphosphate kinase (ATP:CDP), EC 2.7.4.6
   ATP + CDP <-> ADP + CTP  (cytosol)
   Genes: G_PA14_14820 [KCX70_06315]

18. Nucleoside triphosphate pyrophosphorylase (ctp), EC 3.6.1.65, 3.6.1.8, 3.6.1.9
   H2O + CTP -> H+ + Diphosphate + CMP  (cytosol)
   Genes: G_PA14_52160 [KCX70_08005]

19. Ribonucleoside-diphosphate reductase (CDP), EC 1.17.4.1
   Reduced thioredoxin + CDP -> H2O + Oxidized thioredoxin + DCDP  (cytosol)
   Genes: G_PA14_49470 [KCX70_07945] and G_PA14_49460 [KCX70_07950] and G_PA14_69200 [KCX70_02395]

20. Cytidylate kinase (dCMP), EC 2.7.4.13, 2.7.4.14, 2.7.4.25
   ATP + DCMP <-> ADP + DCDP  (cytosol)
   Genes: G_PA14_23320 [KCX70_09645]

21. Nucleoside-diphosphate kinase (ATP:dCDP), EC 2.7.4.6
   ATP + DCDP <-> ADP + DCTP  (cytosol)
   Genes: G_PA14_14820 [KCX70_06315]

22. DCTP deaminase, EC 3.5.4.13, 3.6.1.23
   H2O + H+ + DCTP -> Ammonium + DUTP  (cytosol)
   Genes: G_PA14_19090 [KCX70_16395]

23. DUTP diphosphatase, EC 3.6.1.-, 3.6.1.23, 3.6.1.9
   H2O + DUTP -> H+ + Diphosphate + DUMP  (cytosol)
   Genes: G_PA14_70260 [KCX70_02035]

24. 5'-nucleotidase (dUMP), EC 3.1.3.5, 3.1.3.89
   H2O + DUMP -> Phosphate + Deoxyuridine  (cytosol)
   Genes: G_PA14_17450 [KCX70_15460]

25. Thymidylate synthase, EC 2.1.1.45
   DUMP + 5,10-Methylenetetrahydrofolate -> 7,8-Dihydrofolate + DTMP  (cytosol)
   Genes: G_PA14_04480 [KCX70_01770]

26. DTMP kinase, EC 2.7.4.12, 2.7.4.13, 2.7.4.9
   ATP + DTMP <-> ADP + DTDP  (cytosol)
   Genes: G_PA14_25740 [KCX70_15065]

27. Nucleoside-diphosphate kinase (ATP:dTDP), EC 2.7.4.6
   ATP + DTDP <-> ADP + DTTP  (cytosol)
   Genes: G_PA14_14820 [KCX70_06315]

28. 5'-nucleotidase (dTMP), EC 3.1.3.35, 3.1.3.5, 3.1.3.89
   H2O + DTMP -> Phosphate + Thymidine  (cytosol)
   Genes: G_PA14_17450 [KCX70_15460]

29. Nucleoside-diphosphate kinase (ATP:dUDP), EC 2.7.4.6
   ATP + DUDP <-> ADP + DUTP  (cytosol)
   Genes: G_PA14_14820 [KCX70_06315]

30. Deoxyadenylate kinase, EC 2.7.4.11, 2.7.4.13, 2.7.4.3
   ATP + DAMP <-> ADP + DADP  (cytosol)
   Genes: G_PA14_16700 [KCX70_07405]

31. Nucleoside-diphosphate kinase (ATP:dADP), EC 2.7.4.6
   ATP + DADP <-> ADP + DATP  (cytosol)
   Genes: G_PA14_14820 [KCX70_06315]

32. Diguanylate cyclase, EC 2.7.7.65
   2 GTP -> 2 Diphosphate + Cyclic diguanosine monophosphate  (cytosol)
   Genes: G_PA14_42220 [KCX70_10875] or G_PA14_56280 [KCX70_16980]

33. GTP amine hydrolysis (spontaneous)
   H2O + H+ + GTP -> Ammonium + XTP  (cytosol)
   Genes: G_PA_s0001 [PA_s0001]

34. Nucleoside triphosphate pyrophosphorylase (xtp), EC 3.6.1.-, 3.6.1.66
   H2O + XTP -> H+ + Diphosphate + Xanthosine 5'-phosphate  (cytosol)
   Genes: G_PA14_05050 [KCX70_20440]

35. 5'-nucleotidase (XMP), EC 3.1.3.5
   H2O + Xanthosine 5'-phosphate -> Phosphate + Xanthosine  (cytosol)
   Genes: G_PA14_17450 [KCX70_15460]

36. Guanylate cyclase, EC 4.6.1.1, 4.6.1.2, 2.7.7.65
   GTP -> Diphosphate + 3',5'-Cyclic GMP  (cytosol)
   Genes: G_PA14_42220 [KCX70_10875]

37. 3',5'-cyclic-nucleotide phosphodiesterase, EC 3.1.4.35, 3.1.4.17
   H2O + 3',5'-Cyclic GMP -> H+ + GMP  (cytosol)
   Genes: G_PA14_56790 [KCX70_05590]

38. Guanylate kinase (GMP:ATP), EC 2.7.4.8
   ATP + GMP <-> ADP + GDP  (cytosol)
   Genes: G_PA14_70440 [KCX70_01990]

39. 5'-nucleotidase (GMP), EC 3.1.3.5
   H2O + GMP -> Phosphate + Guanosine  (cytosol)
   Genes: G_PA14_17450 [KCX70_15460]

40. Guanine deaminase, EC 3.5.4.3
   H2O + H+ + Guanine -> Ammonium + Xanthine  (cytosol)
   Genes: G_PA14_44770 [KCX70_05675] or G_PA14_44770 [KCX70_05675]

41. Xanthine dehydrogenase, EC 1.17.1.4
   H2O + NAD+ + Xanthine -> H+ + NADH + Urate  (cytosol)
   Genes: G_PA14_44740 [KCX70_05685] and G_PA14_44710 [KCX70_05690] and G_PA14_44760 [KCX70_05680]

42. Xanthine phosphoribosyltransferase, EC 2.4.2.22, 2.4.2.8
   5-Phospho-alpha-D-ribose 1-diphosphate + Xanthine -> Diphosphate + Xanthosine 5'-phosphate  (cytosol)
   Genes: G_PA14_61460 [KCX70_05385] or G_PA14_69940 [KCX70_02120]

43. Guanine phosphoribosyltransferase, EC 2.4.2.22, 2.4.2.7, 2.4.2.8
   5-Phospho-alpha-D-ribose 1-diphosphate + Guanine -> Diphosphate + GMP  (cytosol)
   Genes: G_PA14_61460 [KCX70_05385]

44. Hypoxanthine dehydrogenase, EC 1.17.1.4
   H2O + NAD+ + Hypoxanthine -> H+ + NADH + Xanthine  (cytosol)
   Genes: G_PA14_44740 [KCX70_05685] and G_PA14_44710 [KCX70_05690] and G_PA14_44760 [KCX70_05680]

45. Hypoxanthine phosphoribosyltransferase (Hypoxanthine), EC 2.4.2.8
   5-Phospho-alpha-D-ribose 1-diphosphate + Hypoxanthine -> Diphosphate + IMP  (cytosol)
   Genes: G_PA14_61460 [KCX70_05385]

46. Linear diguanylate phosphodiesterase
   H2O + 5-Phosphoguanylyl(3->5)guanosine -> H+ + 2 GMP  (cytosol)
   Genes: G_PA14_60870 [KCX70_03625]

47. Nucleoside-diphosphate kinase (ATP:GDP), EC 2.7.4.6
   ATP + GDP <-> ADP + GTP  (cytosol)
   Genes: G_PA14_14820 [KCX70_06315]

48. Nucleoside-diphosphate kinase (ATP:UDP), EC 2.7.4.6
   ATP + UDP <-> ADP + UTP  (cytosol)
   Genes: G_PA14_14820 [KCX70_06315]

49. Nucleoside triphosphate pyrophosphorylase (utp), EC 3.6.1.8, 3.6.1.9
   H2O + UTP -> H+ + Diphosphate + UMP  (cytosol)
   Genes: G_PA14_52160 [KCX70_08005] or G_PA14_58110 [KCX70_04600]

50. Nicotinate-nucleotide adenylyltransferase, EC 2.7.7.1, 2.7.7.18
   ATP + H+ + Nicotinate D-ribonucleotide <-> Diphosphate + Deamino-NAD+  (cytosol)
   Genes: G_PA14_12020 [KCX70_19300]

51. 5'-nucleotidase (dCMP), EC 3.1.3.5, 3.1.3.89
   H2O + DCMP -> Phosphate + Deoxycytidine  (cytosol)
   Genes: G_PA14_17450 [KCX70_15460]

52. 5'-nucleotidase (CMP), EC 3.1.3.5, 3.1.3.91
   H2O + CMP -> Phosphate + Cytidine  (cytosol)
   Genes: G_PA14_17450 [KCX70_15460]

53. 5'-nucleotidase (dAMP), EC 3.1.3.5, 3.1.3.89
   H2O + DAMP -> Phosphate + Deoxyadenosine  (cytosol)
   Genes: G_PA14_17450 [KCX70_15460]

54. Deoxyadenosine deaminase, EC 3.5.4.4
   H2O + H+ + Deoxyadenosine -> Ammonium + Deoxyinosine  (cytosol)
   Genes: G_PA14_01830 [KCX70_18125]

55. 5'-nucleotidase (AMP), EC 3.1.3.5
   H2O + AMP -> Phosphate + Adenosine  (cytosol)
   Genes: G_PA14_17450 [KCX70_15460]

56. Adenosine deaminase, EC 3.5.4.4
   H2O + H+ + Adenosine -> Ammonium + Inosine  (cytosol)
   Genes: G_PA14_01830 [KCX70_18125]

57. Nucleoside triphosphate pyrophosphorylase (atp), EC 3.6.1.8, 3.6.1.9
   ATP + H2O -> H+ + AMP + Diphosphate  (cytosol)
   Genes: G_PA14_52160 [KCX70_08005]

58. Peroxyaminoacrylate reductase
   NADH + Peroxyaminoacrylate -> H2O + NAD+ + 3-Aminoacrylate  (cytosol)
   Genes: G_PA14_70480 [KCX70_01975]

59. Ribonucleoside-diphosphate reductase (ADP), EC 1.17.4.1
   ADP + Reduced thioredoxin -> H2O + DADP + Oxidized thioredoxin  (cytosol)
   Genes: G_PA14_49470 [KCX70_07945] and G_PA14_49460 [KCX70_07950] and G_PA14_69200 [KCX70_02395]

60. Ribonucleoside-diphosphate reductase (GDP), EC 1.17.4.1
   GDP + Reduced thioredoxin -> H2O + DGDP + Oxidized thioredoxin  (cytosol)
   Genes: G_PA14_49470 [KCX70_07945] and G_PA14_49460 [KCX70_07950] and G_PA14_69200 [KCX70_02395]

61. Deoxyguanylate kinase (dGMP:ATP), EC 2.7.4.12, 2.7.4.13, 2.7.4.8
   ATP + DGMP <-> ADP + DGDP  (cytosol)
   Genes: G_PA14_70440 [KCX70_01990]

62. Nucleoside-diphosphate kinase (ATP:dGDP), EC 2.7.4.6
   ATP + DGDP <-> ADP + DGTP  (cytosol)
   Genes: G_PA14_14820 [KCX70_06315]

63. Nucleoside triphosphate tripolyhydrolase, EC 3.1.5.1
   H2O + DGTP -> Inorganic triphosphate + Deoxyguanosine  (cytosol)
   Genes: G_PA14_49840 [KCX70_15370] or G_PA14_24730 [KCX70_09460]

64. Nucleoside triphosphate pyrophosphorylase (dgtp), EC 3.6.1.-, 3.6.1.19, 3.6.1.9, 3.6.1.8
   H2O + DGTP -> H+ + Diphosphate + DGMP  (cytosol)
   Genes: G_PA14_52160 [KCX70_08005]

65. 5'-nucleotidase (dGMP), EC 3.1.3.5, 3.1.3.89
   H2O + DGMP -> Phosphate + Deoxyguanosine  (cytosol)
   Genes: G_PA14_17450 [KCX70_15460]

66. Ribonucleoside-diphosphate reductase (UDP), EC 1.17.4.1
   UDP + Reduced thioredoxin -> H2O + Oxidized thioredoxin + DUDP  (cytosol)
   Genes: G_PA14_49470 [KCX70_07945] and G_PA14_49460 [KCX70_07950] and G_PA14_69200 [KCX70_02395]

67. Nucleoside triphosphate pyrophosphorylase (gtp), EC 3.6.1.-, 3.6.1.8, 3.6.1.9
   H2O + GTP -> H+ + Diphosphate + GMP  (cytosol)
   Genes: G_PA14_52160 [KCX70_08005]

Genes: G_PA14_01830, G_PA14_22620, G_PA14_44500, G_PA14_12490, G_PA14_07700, G_PA_s0001, G_PA14_23320, G_PA14_16700, G_PA14_19090, G_PA14_70440, G_PA14_42220, G_PA14_56280, G_PA14_25740, G_PA14_44140, G_PA14_70260, G_PA14_44770, G_PA14_61460, G_PA14_44740, G_PA14_44710, G_PA14_44760, G_PA14_60870, G_PA14_14820, G_PA14_12020, G_PA14_17450, G_PA14_05050, G_PA14_52160, G_PA14_49840, G_PA14_24730, G_PA14_65690, G_PA14_56790, G_PA14_70480, G_PA14_49470, G_PA14_49460, G_PA14_69200, G_PA14_04480, G_PA14_17080, G_PA14_69940, G_PA14_61470, G_PA14_05270, G_PA14_58110